AGORA 1.03 Pseudoramibacter alactolyticus ATCC 23263: Cell wall biosynthesis
Organism: Pseudoramibacter alactolyticus ATCC 23263
48 reactions and 27 genes.

1. R07384
   CMP + 2 H+ + Plasmenylethanolamine ⇌ 1-Alkenyl-2-acylglycerol + CDP-ethanolamine(1-)  (cytosol)
   Genes: g.3589.peg.1730

2. CDP-glycerol polyglycerophosphate glycerophosphotransferase
   N-Acetyl-beta-D-mannosaminyl-1,4-N-acetyl-D- glucosaminyldiphosphoundecaprenol + 45 CDPglycerol ⇌ 45 CMP + 45 H+ + Prenol-45n teichoic acid  (cytosol)
   Genes: unknown gene

3. D-alanine-polyphosphoribitol ligase
   45 D-alanine + 45 ATP + Prenol-45n teichoic acid → 45 AMP + 45 H2O + 45 Diphosphate + Prenol-45n teichoic acid-alanine substituted  (cytosol)
   Genes: g.3589.peg.1392 and unknown gene and g.3589.peg.1301 and g.3589.peg.1140

4. Teichoic acid D-alanine substituted export
   Peptidoglycan polymer (n-1 subunits) + Prenol-45n teichoic acid-alanine substituted ⇌ glycerol teichoic acid (n=45), linked, D-ala substituted + Undecaprenyl phosphate  (cytosol)
   Genes: unknown gene

5. UDP-N-acetylglucosamine:undecaprenylphosphate N-acetylglucosamine -1-phosphate transferase
   UDP-N-acetyl-alpha-D-glucosamine(2-) + Undecaprenyl phosphate → UMP + Undecaprenyl diphospho N-acetyl-glucosamine  (cytosol)
   Genes: unknown gene

6. Minor teichoic acid synthesis (n=30)
   H2O + 30 UDP-N-acetyl-D-galactosamine(2-) + 30 UDPglucose ⇌ minor teichoic acid (acetylgalactosamine glucose phosphate, n=30) + 30 UDP + 30 UMP  (cytosol)
   Genes: unknown gene

7. phospho-N-acetylmuramoyl-pentapeptide-transferase (gamma-glutamate), EC 2.7.8.13
   UDP-N-acetylmuramoyl-L-alanyl-gamma-D-glutamyl-L-lysyl-D-alanyl-D-alanine + Undecaprenyl phosphate → Undecaprenyl-diphospho-N-acetylmuramoyl-L-alanyl-gamma-D-glutamyl-L-lysyl-D-alanyl-D-alanine + UMP  (cytosol)
   Genes: g.3589.peg.1730

8. UDP-N-acetylglucosamine-N-acetylmuramyl-(pentapeptide)pyrophosphoryl-undecaprenol N-acetylglucosamine transferase, EC 2.4.1.227
   Undecaprenyl-diphospho-N-acetylmuramoyl-L-alanyl-gamma-D-glutamyl-L-lysyl-D-alanyl-D-alanine + UDP-N-acetyl-alpha-D-glucosamine(2-) → H+ + Undecaprenyl-diphospho-N-acetylmuramoyl-(N-acetylglucosamine)-L-alanyl-gamma-D-glutamyl-L-lysyl-D-alanyl-D-alanine + UDP  (cytosol)
   Genes: g.3589.peg.1317

9. glutamine synthetase (uaaGgla), EC 6.3.1.2, 6.3.5.-
   ATP + Ammonium + Undecaprenyl-diphospho-N-acetylmuramoyl-(N-acetylglucosamine)-L-alanyl-gamma-D-glutamyl-L-lysyl-D-alanyl-D-alanine → ADP + H+ + phosphate + Undecaprenyl-diphospho-N-acetylmuramoyl-(N-acetylglucosamine)-L-alanyl-D-isoglutaminyl-L-lysyl-D-alanyl-D-alanine  (cytosol)
   Genes: g.3589.peg.1773

10. phospho-N-acetylmuramoyl-pentapeptide-transferase (meso-2,6-diaminopimelate), EC 2.7.8.13
   Undecaprenyl phosphate + UDP-N-acetylmuramoyl-L-alanyl-D-glutamyl-meso-2,6-diaminopimeloyl-D-alanyl-D-alanine → Undecaprenyl-diphospho-N-acetylmuramoyl-L-alanyl-D-glutamyl-meso-2,6-diaminopimeloyl-D-alanyl-D-alanine + UMP  (cytosol)
   Genes: g.3589.peg.1730

11. UDP-N-acetylglucosamine-N-acetylmuramyl-(pentapeptide)pyrophosphoryl-undecaprenol N-acetylglucosamine transferase, EC 2.4.1.227
   UDP-N-acetyl-alpha-D-glucosamine(2-) + Undecaprenyl-diphospho-N-acetylmuramoyl-L-alanyl-D-glutamyl-meso-2,6-diaminopimeloyl-D-alanyl-D-alanine → H+ + Undecaprenyl-diphospho-N-acetylmuramoyl-(N-acetylglucosamine)-L-ala-D-glu-meso-2,6-diaminopimeloyl-D-ala-D-ala + UDP  (cytosol)
   Genes: g.3589.peg.1317

12. glutamine synthetase (uaagmda), EC 6.3.1.2
   ATP + Ammonium + Undecaprenyl-diphospho-N-acetylmuramoyl-(N-acetylglucosamine)-L-ala-D-glu-meso-2,6-diaminopimeloyl-D-ala-D-ala → ADP + H+ + phosphate + Undecaprenyl-diphospho-N-acetylmuramoyl-(N-acetylglucosamine)-L-alanyl-D-glutaminyl-meso-2,6-diaminopimeloyl-D-alanyl-D-alanine  (cytosol)
   Genes: g.3589.peg.1773

13. Peptidoglycan subunit synthesis
   Peptidoglycan polymer (n-1 subunits) + H+ + Undecaprenyl-diphospho-N-acetylmuramoyl-(N-acetylglucosamine)-L-ala-D-glu-meso-2,6-diaminopimeloyl-D-ala-D-ala → Peptidoglycan polymer (n subunits) + CO2 + Undecaprenyl diphosphate  (cytosol)
   Genes: g.3589.peg.1914

14. undecaprenyl-diphosphatase
   H2O + Undecaprenyl diphosphate → H+ + phosphate + Undecaprenyl phosphate  (cytosol)
   Genes: g.3589.peg.200 or g.3589.peg.335

15. Teichoic acid glucose substituted export
   Peptidoglycan polymer (n-1 subunits) + Prenol-45n teichoic acid-glucose substituted ⇌ glycerol teichoic acid (n=45), linked, glucose substituted + Undecaprenyl phosphate  (cytosol)
   Genes: unknown gene

16. Teichoic acid unsubstituted export
   Peptidoglycan polymer (n-1 subunits) + Prenol-45n teichoic acid ⇌ glycerol teichoic acid (n=45), linked, unsubstituted + Undecaprenyl phosphate  (cytosol)
   Genes: unknown gene

17. Polyglycerol-phosphate alpha-glucosyltransferase
   Prenol-45n teichoic acid + 45 UDPglucose ⇌ 45 H+ + Prenol-45n teichoic acid-glucose substituted + 45 UDP  (cytosol)
   Genes: unknown gene

18. Ethanolamine ammonia-lyase, EC 4.3.1.7
   Ethanolamine → acetaldehyde + Ammonium  (cytosol)
   Genes: g.3589.peg.300 or g.3589.peg.400 or g.3589.peg.2300

19. Ethanolamine phosphorylase
   Ethanolamine + phosphate → (2-Aminoethyl)phosphonate + Hydrogen peroxide  (cytosol)
   Genes: g.3589.peg.792

20. glucosamine-1-phosphate N-acetyltransferase, EC 2.3.1.157, 2.3.1.4
   Acetyl-CoA + D-Glucosamine 1-phosphate → N-Acetyl-D-glucosamine 1-phosphate + CoA + H+  (cytosol)
   Genes: 887929.3.peg.170 or 887929.3.peg.645

21. glutamine synthetase (uaaAgld), EC 6.3.1.2
   ATP + Ammonium + Undecaprenyl-diphospho-N-acetylmuramoyl-(N-acetylglucosamine)-L-alanyl-D-glutamyl-L-lysyl-D-alanyl-D-alanine → ADP + H+ + phosphate + Undecaprenyl-diphospho-N-acetylmuramoyl-(N-acetylglucosamine)-L-alanyl-D-glutaminyl-L-lysyl-D-alanyl-D-alanine  (cytosol)
   Genes: g.3589.peg.1773

22. Hexadecanoyl(palmitoyl)-glycerol-3-phosphate O-acyltransferase
   Glycerol 3-phosphate + fa6coa,Iso-C16:0 CoA Isohexadecanoyl-CoA ⇌ 1-hexadecanoyl-sn-glycerol 3-phosphate + CoA  (cytosol)
   Genes: (g.3589.peg.909 or g.3589.peg.693) and g.3589.peg.1702

23. isoheptadecanoyl-UDP-glucosyltransferase (monoglucosyl)
   1,2-Diisoheptadecanoyl-sn-glycerol + UDPglucose ⇌ H+ + Monoglucosyl-1,2 diisoheptadecanoylglycerol + UDP  (cytosol)
   Genes: unknown gene

24. isoheptadecanoyl-UDP-glucosyltransferase (diglucosyl)
   Monoglucosyl-1,2 diisoheptadecanoylglycerol + UDPglucose ⇌ Diglucosyl-1,2 diisoheptadecanoylglycerol + H+ + UDP  (cytosol)
   Genes: unknown gene

25. isoheptadecanoyl-lipoteichoic acid synthesis (n=24), linked, unsubstituted
   24 CDPglycerol + Diglucosyl-1,2 diisoheptadecanoylglycerol ⇌ 24 CMP + 24 H+ + Isoheptadecanoyllipoteichoic acid (n=24), linked, unsubstituted  (cytosol)
   Genes: unknown gene

26. Isoheptadecanoyl-lipoteichoic acid synthesis n=24 linked glucose substituted
   Isoheptadecanoyllipoteichoic acid (n=24), linked, unsubstituted + 24 UDPglucose ⇌ 24 H+ + Isoheptadecanoyllipoteichoic acid (n=24), linked, glucose substituted + 24 UDP  (cytosol)
   Genes: unknown gene

27. Isoheptadecanoyl-lipoteichoic acid synthesis n=24 unlinked D-alanine substituted
   24 D-alanine + 24 ATP + Isoheptadecanoyllipoteichoic acid (n=24), linked, unsubstituted → 24 AMP + 24 H2O + Isoheptadecanoyllipoteichoic acid (n=24), linked, D-alanine substituted + 24 Diphosphate  (cytosol)
   Genes: unknown gene

28. isoheptadecanoyl-lipoteichoic acid synthesis (n=24), linked, N-acetylglucosamine substituted
   Isoheptadecanoyllipoteichoic acid (n=24), linked, unsubstituted + 24 UDP-N-acetyl-alpha-D-glucosamine(2-) ⇌ 24 H+ + Isoheptadecanoyllipoteichoic acid (n=24), linked, N-acetyl-D-glucosamine + 24 UDP  (cytosol)
   Genes: unknown gene

29. phosphoglucosamine mutase, EC 5.4.2.10
   D-Glucosamine 1-phosphate ⇌ D-Glucosamine 6-phosphate  (cytosol)
   Genes: 887929.3.peg.1243 or 887929.3.peg.206

30. Stearoyl-glycerol-3-phosphate O-acyltransferase
   Glycerol 3-phosphate + Stearoyl-CoA (n-C18:0CoA) → 1-octadecanoyl-sn-glycerol 3-phosphate + CoA  (cytosol)
   Genes: g.3589.peg.1702 and (g.3589.peg.693 or g.3589.peg.909)

31. Stearoyl-UDP-glucosyltransferase monoglucosyl
   1,2-Diacyl-sn-glycerol (dioctadecanoyl, n-C18:0) + UDPglucose → H+ + Monoglucosyl-1,2 distearoylglycerol + UDP  (cytosol)
   Genes: unknown gene

32. Stearoyl-UDP-glucosyltransferase diglucosyl
   Monoglucosyl-1,2 distearoylglycerol + UDPglucose → Diglucosyl-1,2 distearoylglycerol + H+ + UDP  (cytosol)
   Genes: unknown gene

33. stearoyl-lipoteichoic acid synthesis (n=24), linked, unsubstituted
   24 CDPglycerol + Diglucosyl-1,2 distearoylglycerol ⇌ 24 CMP + 24 H+ + Stearoyllipoteichoic acid (n=24), linked, unsubstituted  (cytosol)
   Genes: unknown gene

34. Stearoyl-lipoteichoic acsd synthesis n=24 linked glucose substituted
   Stearoyllipoteichoic acid (n=24), linked, unsubstituted + 24 UDPglucose ⇌ 24 H+ + Stearoyllipoteichoic acid (n=24), linked, glucose substituted + 24 UDP  (cytosol)
   Genes: unknown gene

35. Stearoyl-lipoteichoic acid synthesis n=24 unlinked D-alanine substituted
   24 D-alanine + 24 ATP + Stearoyllipoteichoic acid (n=24), linked, unsubstituted → 24 AMP + 24 H2O + 24 Diphosphate + Stearoyllipoteichoic acid (n=24), linked, D-alanine substituted  (cytosol)
   Genes: unknown gene

36. stearoyl-lipoteichoic acid synthesis (n=24), linked, N-acetylglucosamine substituted
   Stearoyllipoteichoic acid (n=24), linked, unsubstituted + 24 UDP-N-acetyl-alpha-D-glucosamine(2-) ⇌ 24 H+ + Stearoyllipoteichoic acid (n=24), linked, N-acetyl-D-glucosamine + 24 UDP  (cytosol)
   Genes: unknown gene

37. Tetradecanoyl-CoA(myristoyl)-glycerol-3-phosphate O-acyltransferase
   Glycerol 3-phosphate + Tetradecanoyl-CoA (n-C14:0CoA) ⇌ 1-tetradecanoyl-sn-glycerol 3-phosphate + CoA  (cytosol)
   Genes: (g.3589.peg.693 or g.3589.peg.909) and g.3589.peg.1702

38. DTDP-4-Dehydrorhamnose 3, 5-Epimerase, EC 5.1.3.13
   dTDP-4-dehydro-6-deoxy-alpha-D-glucose(2-) → dTDP-4-dehydro-6-deoxy-L-mannose(2-)  (cytosol)
   Genes: g.3589.peg.1849

39. anteisoheptadecanoyl-lipoteichoic acid synthesis (n=24), linked, unsubstituted
   24 CDPglycerol + Diglucosyl-1,2 dianteisoheptadecanoylglycerol ⇌ Anteisoheptadecanoyllipoteichoic acid (n=24), linked, unsubstituted + 24 CMP + 24 H+  (cytosol)
   Genes: unknown gene

40. Anteisoheptadecanoyl-lipoteichoic acid synthesis n=24 linked glucose substituted
   Anteisoheptadecanoyllipoteichoic acid (n=24), linked, unsubstituted + 24 UDPglucose ⇌ Anteisoheptadecanoyllipoteichoic acid (n=24), linked, glucose substituted + 24 H+ + 24 UDP  (cytosol)
   Genes: unknown gene

41. Anteisoheptadecanoyl-lipoteichoic acid synthesis n=24 unlinked D-alanine substituted
   Anteisoheptadecanoyllipoteichoic acid (n=24), linked, unsubstituted + 24 D-alanine + 24 ATP → Anteisoheptadecanoyllipoteichoic acid (n=24), linked, D-alanine substituted + 24 AMP + 24 H2O + 24 Diphosphate  (cytosol)
   Genes: unknown gene

42. anteisoheptadecanoyl-lipoteichoic acid synthesis (n=24), linked, N-acetylglucosamine substituted
   Anteisoheptadecanoyllipoteichoic acid (n=24), linked, unsubstituted + 24 UDP-N-acetyl-alpha-D-glucosamine(2-) ⇌ Anteisoheptadecanoyllipoteichoic acid (n=24), linked, N-acetyl-D-glucosamine + 24 H+ + 24 UDP  (cytosol)
   Genes: unknown gene

43. UDP-N-acetylenolpyruvoylglucosamine reductase, EC 1.3.1.98
   H+ + NADPH + UDP-N-acetyl-3-O-(1-carboxyvinyl)-D-glucosamine → NADP+ + UDP-N-acetylmuramate  (cytosol)
   Genes: g.3589.peg.1478

44. UDP-N-acetylmuramoyl-L-alanine synthetase, EC 6.3.2.8
   L-alanine + ATP + UDP-N-acetylmuramate → ADP + H+ + phosphate + UDP-N-acetylmuramoyl-L-alanine  (cytosol)
   Genes: g.3589.peg.2475

45. UDP-N-acetylmuramoyl-L-alanyl-D-glutamate synthetase, EC 6.3.2.9
   ATP + D-Glutamate + UDP-N-acetylmuramoyl-L-alanine → ADP + H+ + phosphate + UDP-N-acetylmuramoyl-L-alanyl-D-glutamate  (cytosol)
   Genes: g.3589.peg.1061

46. UDP-N-acetylmuramoyl-L-alanyl-D-glutamyl-meso-2,6-diaminopimelate synthetase, EC 6.3.2.13
   meso-2,6-Diaminoheptanedioate + ATP + UDP-N-acetylmuramoyl-L-alanyl-D-glutamate → ADP + H+ + phosphate + UDP-N-acetylmuramoyl-L-alanyl-D-gamma-glutamyl-meso-2,6-diaminopimelate  (cytosol)
   Genes: g.3589.peg.2233

47. UDP-N-acetylmuramoyl-L-alanyl-D-glutamyl-meso-2,6-diaminopimeloyl-D-alanyl-D-alanine synthetase, EC 6.3.2.10
   D-Alanyl-D-alanine + ATP + UDP-N-acetylmuramoyl-L-alanyl-D-gamma-glutamyl-meso-2,6-diaminopimelate → ADP + H+ + phosphate + UDP-N-acetylmuramoyl-L-alanyl-D-glutamyl-meso-2,6-diaminopimeloyl-D-alanyl-D-alanine  (cytosol)
   Genes: g.3589.peg.1890

48. Undecaprenyl diphosphate synthase, EC 2.5.1, 2.5.1.31, 2.5.1.
   Farnesyl diphosphate + 8 Isopentenyl diphosphate → 8 Diphosphate + Undecaprenyl diphosphate  (cytosol)
   Genes: g.3589.peg.1691